A KEGG organism pathway
Organism: Bartonella sp. WD16.2 (Prokaryotes > Bacteria > Alphaproteobacteria > Bartonella)
Projected from a reference pathway through KEGG orthologs, so not all of it need apply to this organism.

[Reactions]
  Geranylgeranyl diphosphate => Prephytoene diphosphate. 2 Geranylgeranyl diphosphate <=> Diphosphate + Prephytoene diphosphate (R02065, EC 2.5.1.32). Catalysed by 15-cis-phytoene synthase: BWD162_003740.
  Prephytoene diphosphate => 15-cis-Phytoene. Prephytoene diphosphate <=> Diphosphate + 15-cis-Phytoene (R04218, EC 2.5.1.32). Catalysed by 15-cis-phytoene synthase: BWD162_003740.
  Prephytoene diphosphate => 15-cis-Phytoene. Prephytoene diphosphate <=> all-trans-Phytoene + Diphosphate (R07270, EC 2.5.1.32). Catalysed by 15-cis-phytoene synthase: BWD162_003740.

The pathway described above: Carotenoid biosynthesis - Bartonella sp. WD16.2
KEGG pathway barw00906
Class: Metabolism > Metabolism of terpenoids and polyketides
